Path2Models BMID000000141564: Purine metabolism
Organism: Haemophilus influenzae (strain 10810)
93 reactions and 100 genes.
The model assigns no subsystems; reactions are grouped by the KEGG pathway of their KEGG reaction, so a group may be only a fragment of its pathway. Arrows are two-way because the pipeline did not curate directions.

1. ATP:pyruvate 2-O-phosphotransferase, EC 2.7.1.40
   pyruvate + ATP ⇌ H(+) + ADP + phosphoenolpyruvate  (intracellular)
   Genes: HIB_17580 or HIB_10090 or MetaCyc_GHI0_1812_MONOMER

2. GTP:pyruvate 2-O-phosphotransferase, EC 2.7.1.40
   H(+) + pyruvate + GTP ⇌ H(+) + GDP(2-) + phosphoenolpyruvate  (intracellular)
   Genes: HIB_17580 or HIB_10090

3. 2'-Deoxyguanosine 5'-diphosphate:oxidized-thioredoxin 2'-oxidoreductase, EC 1.17.4.1
   thioredoxin + GDP(2-) ⇌ thioredoxin disulfide + H2O + dGDP  (intracellular)
   Genes: HIB_18380 or HIB_18390 or MetaCyc_GHI0_1896_MONOMER

4. ATP:dGMP phosphotransferase, EC 2.7.4.12, 2.7.4.8
   dGDP + ADP ⇌ ATP + dGMP(2-)  (intracellular)
   Genes: HIB_19200

5. 2'-Deoxyguanosine 5'-monophosphate phosphohydrolase, EC 3.1.3.2, 3.1.3.31, 3.1.3.5, 3.1.3.6, 3.6.1.11
   H2O + dGMP(2-) ⇌ 2'-deoxyguanosine + phosphate  (intracellular)
   Genes: HIB_02580 or HIB_08310

6. Deoxyguanosine:orthophosphate ribosyltransferase, EC 2.4.2.1, 2.4.2.4
   guanine + 2-deoxy-alpha-D-ribose 1-phosphate(2-) ⇌ 2'-deoxyguanosine + phosphate  (intracellular)
   Genes: HIB_06420

7. dGTP triphosphohydrolase, EC 3.1.5.1
   H2O + dGTP(3-) ⇌ H(+) + triphosphate(4-) + 2'-deoxyguanosine  (intracellular)
   Genes: HIB_14540

8. ATP:deoxyguanosine 5'-phosphotransferase, EC 2.7.1.113, 2.7.1.74
   H(+) + dGMP(2-) + ADP ⇌ ATP + 2'-deoxyguanosine  (intracellular)
   Genes: HIB_02580 or HIB_08310

9. 2'-Deoxyguanosine 5'-triphosphate diphosphohydrolase, EC 3.5.4.25, 3.6.1.-, 3.6.1.19, 3.6.1.23, 3.6.1.55, 3.6.1.56
   H2O + dGTP(3-) ⇌ H(+) + diphosphate(3-) + dGMP(2-)  (intracellular)
   Genes: HIB_03180

10. 5-phosphoribosylamine:diphosphate phospho-alpha-D-ribosyltransferase (glutamate-amidating), EC 2.4.2.14
   H2O + L-glutamine zwitterion + 5-phosphoribosyl diphosphate ⇌ diphosphate(3-) + 5-phosphonato-D-ribosylaminium(1-) + L-glutamate  (intracellular)
   Genes: HIB_13650 or MetaCyc_GHI0_1417_MONOMER

11. Xanthosine-5'-phosphate:L-glutamine amido-ligase (AMP-forming), EC 6.3.4.1, 6.3.5.2
   H2O + 5'-xanthylate(2-) + ATP + L-glutamine zwitterion ⇌ 2 H(+) + diphosphate(3-) + GMP(3-) + AMP + L-glutamate  (intracellular)
   Genes: HIB_02790 or MetaCyc_GHI0_297_MONOMER

12. 5'-Phosphoribosylformylglycinamide:L-glutamine amido-ligase (ADP-forming), EC 6.3.5.3
   H2O + ATP + L-glutamine zwitterion + N(2)-formyl-N(1)-(5-phospho-D-ribosyl)glycinamide(2-) ⇌ H(+) + 2-(Formamido)-N1-(5-prime-phosphoribosyl)acetamidine + ADP + L-glutamate + phosphate  (intracellular)
   Genes: HIB_08840 or MetaCyc_GHI0_933_MONOMER

13. 2-(Formamido)-N1-(5-phosphoribosyl)acetamidine cyclo-ligase (ADP-forming), EC 6.3.3.1
   H(+) + ATP + 2-(Formamido)-N1-(5-prime-phosphoribosyl)acetamidine ⇌ H(+) + 5-amino-1-(5-phosphonato-D-ribosyl)imidazol-3-ium + ADP + phosphate  (intracellular)
   Genes: HIB_16330 or MetaCyc_GHI0_1687_MONOMER

14. 5-amino-1-(5-phospho-D-ribosyl)imidazole:carbon-dioxide ligase (ADP-forming), EC 6.3.4.18
   2 H(+) + 5-carboxylatoamino-1-(5-O-phosphonato-D-ribosyl)imidazole(3-) + ADP + phosphate ⇌ ATP + 5-amino-1-(5-phosphonato-D-ribosyl)imidazol-3-ium + bicarbonate  (intracellular)
   Genes: HIB_17960 or MetaCyc_GHI0_1850_MONOMER

15. 1-(5-phospho-D-ribosyl)-5-amino-4-imidazolecarboxylate carboxy-lyase, EC 4.1.1.21
   2 H(+) + 5-amino-1-(5-phosphonato-D-ribosyl)imidazole-4-carboxylate ⇌ CO(2) + 5-amino-1-(5-phosphonato-D-ribosyl)imidazol-3-ium  (intracellular)

16. Urea amidohydrolase, EC 3.5.1.5
   2 H(+) + urea + H2O ⇌ CO(2) + 2 NH4(+)  (intracellular)
   Genes: HIB_06630 or HIB_06640 or HIB_06650 or MetaCyc_GHI0_690_MONOMER or MetaCyc_GHI0_689_MONOMER or MetaCyc_GHI0_691_MONOMER

17. ATP:carbamate phosphotransferase, EC 2.7.2.2
   2 H(+) + carbamoyl phosphate(2-) + ADP ⇌ CO(2) + NH4(+) + ATP  (intracellular)
   Genes: HIB_07220 or MetaCyc_GHI0_747_MONOMER

18. Xanthosine-5'-phosphate:ammonia ligase (AMP-forming), EC 6.3.4.1, 6.3.5.2
   2 H(+) + diphosphate(3-) + GMP(3-) + AMP ⇌ NH4(+) + 5'-xanthylate(2-) + ATP  (intracellular)
   Genes: HIB_02790 or MetaCyc_GHI0_297_MONOMER

19. Deoxyadenosine aminohydrolase, EC 3.5.4.17, 3.5.4.4
   H(+) + H2O + 2'-deoxyadenosine ⇌ NH4(+) + 2'-deoxyinosine  (intracellular)

20. Deoxyinosine:orthophosphate ribosyltransferase, EC 2.4.2.1, 2.4.2.4
   hypoxanthine + 2-deoxy-alpha-D-ribose 1-phosphate(2-) ⇌ phosphate + 2'-deoxyinosine  (intracellular)
   Genes: HIB_06420

21. Guanine aminohydrolase, EC 3.5.4.3
   H(+) + H2O + guanine ⇌ NH4(+) + 9H-xanthine  (intracellular)

22. Adenosine aminohydrolase, EC 3.5.4.4
   H(+) + H2O + adenosine ⇌ NH4(+) + inosine  (intracellular)

23. Inosine 5'-monophosphate phosphohydrolase, EC 3.1.3.1, 3.1.3.31, 3.1.3.5
   inosine + phosphate ⇌ IMP(2-) + H2O  (intracellular)
   Genes: HIB_02580 or HIB_08310

24. IMP:L-aspartate ligase (GDP-forming), EC 6.3.4.4
   H(+) + IMP(2-) + L-aspartate(1-) + GTP ⇌ 2 H(+) + GDP(2-) + N(6)-(1,2-dicarboxylatoethyl)-AMP(4-) + phosphate  (intracellular)
   Genes: HIB_18120 or MetaCyc_GHI0_1870_MONOMER

25. N6-(1,2-dicarboxyethyl)AMP AMP-lyase (fumarate-forming), EC 4.3.2.2
   AMP + fumarate(2-) ⇌ N(6)-(1,2-dicarboxylatoethyl)-AMP(4-)  (intracellular)
   Genes: HIB_07680 or MetaCyc_GHI0_809_MONOMER

26. ATP:GMP phosphotransferase, EC 2.7.4.8
   H(+) + GMP(3-) + ATP ⇌ GDP(2-) + ADP  (intracellular)
   Genes: HIB_19200 or MetaCyc_GHI0_1984_MONOMER

27. guanosine-3',5'-bis(diphosphate) 3'-diphosphohydrolase, EC 3.1.7.2
   H(+) + guanosine 3',5'-bis(diphosphate) + H2O ⇌ diphosphate(3-) + GDP(2-)  (intracellular)
   Genes: HIB_19180 or MetaCyc_GHI0_472_MONOMER

28. polyribonucleotide:phosphate guanylyltransferase, EC 2.7.7.8
   A 3'-phosphopolynucleotide + phosphate ⇌ GDP(2-) + A 3'-phosphopolynucleotide  (intracellular)
   Genes: HIB_03030

29. polyribonucleotide:phosphate adenylyltransferase, EC 2.7.7.8
   A 3'-phosphopolynucleotide + phosphate ⇌ A 3'-phosphopolynucleotide + ADP  (intracellular)
   Genes: HIB_03030

30. ATP:polynucleotide adenylyltransferase, EC 2.7.7.19, 2.7.7.48, 2.7.7.6
   ATP + A 3'-phosphopolynucleotide ⇌ diphosphate(3-) + A 3'-phosphopolynucleotide  (intracellular)
   Genes: HIB_06380 or HIB_06390 or HIB_09350 or HIB_19190

31. GTP:RNA guanylyltransferase (DNA-directed), EC 2.7.7.48, 2.7.7.6
   A 3'-phosphopolynucleotide + GTP ⇌ diphosphate(3-) + A 3'-phosphopolynucleotide  (intracellular)
   Genes: HIB_06380 or HIB_06390 or HIB_09350 or HIB_19190

32. ATP diphosphate-lyase (cyclizing; 3',5'-cyclic-AMP-forming), EC 4.6.1.1
   ATP ⇌ diphosphate(3-) + 3',5'-cyclic AMP(1-)  (intracellular)
   Genes: HIB_07320 or MetaCyc_GHI0_764_MONOMER

33. adenosine 3',5'-phosphate 5'-nucleotidohydrolase, EC 3.1.4.17, 3.1.4.53
   H2O + 3',5'-cyclic AMP(1-) ⇌ H(+) + AMP  (intracellular)
   Genes: MetaCyc_GHI0_536_MONOMER

34. Deoxyadenosine 5'-triphosphate:DNA deoxynucleotidyltransferase (DNA-directed), EC 2.7.7.7
   diphosphate(3-) + DNA ⇌ dATP + DNA  (intracellular)
   Genes: HIB_00110 or HIB_01900 or HIB_05850 or HIB_08730 or HIB_09890 or HIB_10550 or HIB_11320 or HIB_13870 or HIB_15680

35. 2'-Deoxyadenosine 5'-triphosphate:oxydized-thioredoxin 2'-oxidoreductase, EC 1.17.4.2
   thioredoxin + ATP ⇌ thioredoxin disulfide + H2O + dATP  (intracellular)
   Genes: HIB_00680

36. ATP:dADP phosphotransferase, EC 2.7.4.6
   ATP + dADP ⇌ dATP + ADP  (intracellular)
   Genes: HIB_10090 or HIB_17580 or MetaCyc_GHI0_1060_MONOMER

37. dATP:pyruvate 2-O-phosphotransferase, EC 2.7.1.40
   pyruvate + dATP ⇌ H(+) + dADP + phosphoenolpyruvate  (intracellular)
   Genes: HIB_17580 or HIB_10090

38. 2'-Deoxyadenosine 5'-diphosphate:oxidized-thioredoxin 2'-oxidoreductase, EC 1.17.4.1
   thioredoxin + ADP ⇌ thioredoxin disulfide + H2O + dADP  (intracellular)
   Genes: HIB_18380 or HIB_18390 or MetaCyc_GHI0_1896_MONOMER

39. ATP:dAMP phosphotransferase, EC 2.7.4.11, 2.7.4.3
   dADP + ADP ⇌ ATP + dAMP  (intracellular)
   Genes: HIB_04630

40. 2'-Deoxyadenosine 5'-monophosphate phosphohydrolase, EC 3.1.3.5
   H2O + dAMP ⇌ 2'-deoxyadenosine + phosphate  (intracellular)
   Genes: HIB_02580 or HIB_08310

41. Deoxyadenosine:orthophosphate ribosyltransferase, EC 2.4.2.1, 2.4.2.4
   adenine + 2-deoxy-alpha-D-ribose 1-phosphate(2-) ⇌ 2'-deoxyadenosine + phosphate  (intracellular)
   Genes: HIB_06420 or MetaCyc_GHI0_668_MONOMER

42. ATP:deoxyadenosine 5'-phosphotransferase, EC 2.7.1.74, 2.7.1.76
   H(+) + dAMP + ADP ⇌ ATP + 2'-deoxyadenosine  (intracellular)
   Genes: HIB_02580 or HIB_08310

43. 2'-Deoxyguanosine 5'-triphosphate:oxydized-thioredoxin 2'-oxidoreductase, EC 1.17.4.2
   thioredoxin + GTP ⇌ thioredoxin disulfide + H2O + dGTP(3-)  (intracellular)
   Genes: HIB_00680

44. ATP:dGDP phosphotransferase, EC 2.7.4.6
   H(+) + ATP + dGDP ⇌ dGTP(3-) + ADP  (intracellular)
   Genes: HIB_10090 or HIB_17580 or MetaCyc_GHI0_1060_MONOMER

45. Deoxyguanosine 5'-triphosphate:DNA deoxynucleotidyltransferase (DNA-directed), EC 2.7.7.7
   diphosphate(3-) + DNA ⇌ dGTP(3-) + DNA  (intracellular)
   Genes: HIB_00110 or HIB_01900 or HIB_05850 or HIB_08730 or HIB_09890 or HIB_10550 or HIB_11320 or HIB_13870 or HIB_15680

46. dGTP:pyruvate 2-O-phosphotransferase, EC 2.7.1.40
   pyruvate + dGTP(3-) ⇌ H(+) + dGDP + phosphoenolpyruvate  (intracellular)
   Genes: HIB_17580 or HIB_10090

47. AMP:diphosphate phospho-D-ribosyltransferase, EC 2.4.2.7, 2.4.2.8
   adenine + 5-phosphoribosyl diphosphate ⇌ diphosphate(3-) + AMP  (intracellular)
   Genes: HIB_13880 or MetaCyc_GHI0_1440_MONOMER

48. IMP:diphosphate phospho-D-ribosyltransferase, EC 2.4.2.8
   hypoxanthine + 5-phosphoribosyl diphosphate ⇌ diphosphate(3-) + IMP(2-)  (intracellular)
   Genes: HIB_13100 or MetaCyc_GHI0_848_MONOMER or MetaCyc_GHI0_865_MONOMER or MetaCyc_GHI0_1362_MONOMER

49. IMP:NAD+ oxidoreductase, EC 1.1.1.205
   H(+) + NADH(2-) + 5'-xanthylate(2-) ⇌ IMP(2-) + H2O + NAD(+)  (intracellular)
   Genes: HIB_02780 or MetaCyc_GHI0_296_MONOMER

50. Inosine 5'-triphosphate pyrophosphohydrolase, EC 3.6.1.-, 3.6.1.19, 3.6.1.8
   H2O + ITP(3-) ⇌ H(+) + diphosphate(3-) + IMP(2-)  (intracellular)
   Genes: HIB_05900 or HIB_03180

51. IMP 1,2-hydrolase (decyclizing), EC 2.1.2.3, 3.5.4.10
   IMP(2-) + H2O ⇌ 5-formamido-1-(5-phospho-D-ribosyl)imidazole-4-carboxamide(2-)  (intracellular)
   Genes: HIB_10200 or MetaCyc_GHI0_1071_MONOMER

52. 10-Formyltetrahydrofolate:5'-phosphoribosyl-5-amino-4-imidazolecarboxamide formyltransferase, EC 2.1.2.3
   10-formyltetrahydrofolate(2-) + 5-amino-1-(5-phospho-D-ribosyl)imidazole-4-carboxamide(2-) ⇌ 5-formamido-1-(5-phospho-D-ribosyl)imidazole-4-carboxamide(2-) + (6S)-5,6,7,8-tetrahydrofolate  (intracellular)
   Genes: HIB_10200 or HIB_16320 or MetaCyc_GHI0_1071_MONOMER

53. 5-formaminoimidazole-4-carboxamide-1-beta-D-ribofuranosyl 5'-monophosphate synthetase, EC 6.3.4.-
   ATP + 5-amino-1-(5-phospho-D-ribosyl)imidazole-4-carboxamide(2-) + formate ⇌ 5-formamido-1-(5-phospho-D-ribosyl)imidazole-4-carboxamide(2-) + ADP + phosphate  (intracellular)
   Genes: HIB_10200

54. 10-Formyltetrahydrofolate:5'-phosphoribosylglycinamide formyltransferase, EC 2.1.2.2
   H(+) + N(2)-formyl-N(1)-(5-phospho-D-ribosyl)glycinamide(2-) + (6S)-5,6,7,8-tetrahydrofolate ⇌ 10-formyltetrahydrofolate(2-) + N(1)-(5-phospho-D-ribosyl)glycinamide(1-)  (intracellular)
   Genes: HIB_16320 or HIB_10200 or MetaCyc_GHI0_1686_MONOMER

55. 5-Phospho-D-ribosylamine:glycine ligase (ADP-forming), EC 6.3.4.13
   H(+) + N(1)-(5-phospho-D-ribosyl)glycinamide(1-) + ADP + phosphate ⇌ glycine + ATP + 5-phosphonato-D-ribosylaminium(1-)  (intracellular)
   Genes: HIB_10210 or MetaCyc_GHI0_1072_MONOMER

56. 5'-Inosinate phosphoribohydrolase, EC 3.2.2.12
   hypoxanthine + D-ribose 5-phosphate ⇌ IMP(2-) + H2O  (intracellular)
   Genes: HIB_13100

57. XMP:pyrophosphate phosphoribosyltransferase, EC 2.4.2.22, 2.4.2.8
   9H-xanthine + 5-phosphoribosyl diphosphate ⇌ diphosphate(3-) + 5'-xanthylate(2-)  (intracellular)
   Genes: HIB_13100 or HIB_08040 or HIB_08210 or MetaCyc_GHI0_865_MONOMER

58. GMP:diphosphate 5-phospho-alpha-D-ribosyltransferase, EC 2.4.2.22, 2.4.2.7, 2.4.2.8
   guanine + 5-phosphoribosyl diphosphate ⇌ diphosphate(3-) + GMP(3-)  (intracellular)
   Genes: HIB_13100 or HIB_08040 or HIB_08210 or HIB_13880 or MetaCyc_GHI0_848_MONOMER or MetaCyc_GHI0_865_MONOMER or MetaCyc_GHI0_1362_MONOMER

59. Guanosine 5'-monophosphate phosphohydrolase, EC 3.1.3.1, 3.1.3.2, 3.1.3.25, 3.1.3.31, 3.1.3.5, 3.1.3.6, 3.6.1.11
   guanosine + phosphate ⇌ GMP(3-) + H2O  (intracellular)
   Genes: HIB_02580 or HIB_08310 or MetaCyc_GHI0_875_MONOMER

60. GTP diphosphohydrolase (diphosphate-forming), EC 3.5.4.25, 3.6.1.19, 3.6.1.55, 3.6.1.8, 3.6.1.9
   H2O + GTP ⇌ H(+) + diphosphate(3-) + GMP(3-)  (intracellular)
   Genes: HIB_05900 or HIB_03180

61. XTP pyrophosphohydrolase, EC 3.6.1.-, 3.6.1.19
   H(+) + diphosphate(3-) + 5'-xanthylate(2-) ⇌ XTP(3-) + H2O  (intracellular)
   Genes: HIB_03180 or MetaCyc_GHI0_337_MONOMER

62. ATP diphosphohydrolase (diphosphate-forming), EC 3.6.1.8, 6.5.1.1, 6.5.1.3
   H2O + ATP ⇌ H(+) + diphosphate(3-) + AMP  (intracellular)
   Genes: HIB_05900

63. 2'-Deoxyinosine-5'-triphosphate pyrophosphohydrolase, EC 3.6.1.-, 3.6.1.19
   dITP + H2O ⇌ H(+) + diphosphate(3-) + dIMP  (intracellular)
   Genes: HIB_03180 or MetaCyc_GHI0_337_MONOMER

64. GTP diphosphate-lyase (cyclizing; 3',5'-cyclic-GMP-forming), EC 4.6.1.1, 4.6.1.2
   diphosphate(3-) + 3',5'-cyclic GMP(1-) ⇌ GTP  (intracellular)
   Genes: HIB_07320

65. 1-(5'-Phosphoribosyl)-5-amino-4-imidazolecarboxamide:pyrophosphate phosphoribosyltransferase, EC 2.4.2.7
   5-phosphoribosyl diphosphate + 5-amino-4-imidazolecarboxyamide ⇌ diphosphate(3-) + 5-amino-1-(5-phospho-D-ribosyl)imidazole-4-carboxamide(2-)  (intracellular)
   Genes: HIB_13880

66. 1-(5'-Phosphoribosyl)-5-amino-4-(N-succinocarboxamide)-imidazole AMP-lyase, EC 4.3.2.2
   (2S)-2-[5-amino-1-(5-O-phosphonato-beta-D-ribosyl)imidazole-4-carboxamido]succinate ⇌ 5-amino-1-(5-phospho-D-ribosyl)imidazole-4-carboxamide(2-) + fumarate(2-)  (intracellular)
   Genes: HIB_07680 or MetaCyc_GHI0_809_MONOMER

67. Xanthosine 5'-phosphate phosphohydrolase, EC 3.1.3.5
   H2O + 5'-xanthylate(2-) ⇌ xanthosine + phosphate  (intracellular)
   Genes: HIB_02580 or HIB_08310 or MetaCyc_GHI0_274_MONOMER

68. Xanthosine:orthophosphate ribosyltransferase, EC 2.4.2.-, 2.4.2.1
   9H-xanthine + alpha-D-ribose 1-phosphate(2-) ⇌ xanthosine + phosphate  (intracellular)
   Genes: HIB_06420 or MetaCyc_GHI0_668_MONOMER

69. ATP:GDP phosphotransferase, EC 2.7.4.6, 2.7.4.8
   H(+) + GTP + ADP ⇌ ATP + GDP(2-)  (intracellular)
   Genes: HIB_10090 or HIB_17580 or MetaCyc_GHI0_1060_MONOMER

70. GTP phosphohydrolase, EC 3.6.1.15, 3.6.1.3, 3.6.1.5, 3.6.5.-, 3.6.5.1, 3.6.5.2, 3.6.5.3, 3.6.5.4, 3.6.5.5, 3.6.5.6, 3.6.5.n1
   H(+) + H2O + GTP ⇌ H(+) + GDP(2-) + phosphate  (intracellular)
   Genes: MetaCyc_GHI0_647_MONOMER or MetaCyc_GHI0_1193_MONOMER or MetaCyc_GHI0_1950_MONOMER

71. inosine:phosphate alpha-D-ribosyltransferase, EC 2.4.2.1, 2.4.2.15, 2.4.2.44
   hypoxanthine + alpha-D-ribose 1-phosphate(2-) ⇌ inosine + phosphate  (intracellular)
   Genes: HIB_06420

72. ATP:D-ribose-5-phosphate diphosphotransferase, EC 2.7.6.1
   H(+) + AMP + 5-phosphoribosyl diphosphate ⇌ ATP + D-ribose 5-phosphate  (intracellular)
   Genes: HIB_17890 or MetaCyc_GHI0_1843_MONOMER

73. ADP-ribose ribophosphohydrolase, EC 3.6.1.-, 3.6.1.13, 3.6.1.21, 3.6.1.53
   H2O + ADP-D-ribose ⇌ 2 H(+) + AMP + D-ribose 5-phosphate  (intracellular)
   Genes: HIB_05090 or MetaCyc_GHI0_535_MONOMER

74. 1-(5-Phosphoribosyl)-5-amino-4-carboxyimidazole:L-aspartate ligase (ADP-forming), EC 6.3.2.6
   H(+) + (2S)-2-[5-amino-1-(5-O-phosphonato-beta-D-ribosyl)imidazole-4-carboxamido]succinate + ADP + phosphate ⇌ ATP + L-aspartate(1-) + 5-amino-1-(5-phosphonato-D-ribosyl)imidazole-4-carboxylate  (intracellular)
   Genes: HIB_19000 or MetaCyc_GHI0_1959_MONOMER

75. 5-carboxyamino-1-(5-phospho-D-ribosyl)imidazole carboxymutase, EC 5.4.99.18
   5-amino-1-(5-phosphonato-D-ribosyl)imidazole-4-carboxylate ⇌ 5-carboxylatoamino-1-(5-O-phosphonato-D-ribosyl)imidazole(3-)  (intracellular)
   Genes: HIB_17950 or MetaCyc_GHI0_1849_MONOMER

76. ATP:ADP phosphatransferase, EC 2.4.2.12, 2.7.4.6, 3.6.4.10
   ATP + ADP ⇌ ATP + ADP  (intracellular)
   Genes: HIB_10090 or HIB_17580

77. ATP:AMP phosphotransferase, EC 2.7.4.3
   AMP + ATP ⇌ 2 ADP  (intracellular)
   Genes: HIB_04630 or MetaCyc_GHI0_487_MONOMER

78. ATP:IDP phosphotransferase, EC 2.7.4.6
   H(+) + ATP + IDP ⇌ ITP(3-) + ADP  (intracellular)
   Genes: HIB_10090

79. guanosine 3'-diphosphate 5'-triphosphate 5'-phosphohydrolase, EC 3.6.1.11, 3.6.1.40
   2 H(+) + guanosine 3',5'-bis(diphosphate) + phosphate ⇌ H(+) + guanosine 3'-diphosphate 5'-triphosphate + H2O  (intracellular)
   Genes: HIB_08250

80. ATP:GTP 3'-diphosphotransferase, EC 2.7.6.5
   H(+) + AMP + guanosine 3'-diphosphate 5'-triphosphate ⇌ ATP + GTP  (intracellular)
   Genes: HIB_04480 or MetaCyc_GHI0_472_MONOMER or MetaCyc_GHI0_1982_MONOMER

81. P1,P4-bis(5'-adenosyl)-tetraphosphate nucleotidebisphosphohydrolase, EC 3.6.1.41
   2 H(+) + 2 ADP ⇌ P(1),P(4)-bis(5'-adenosyl) tetraphosphate(4-) + H2O  (intracellular)
   Genes: HIB_06770 or MetaCyc_GHI0_703_MONOMER

82. 2',3'-Cyclic GMP 3'-nucleotidohydrolase, EC 3.1.4.16
   H2O + 2',3'-cyclic GMP ⇌ H(+) + 3'-GMP  (intracellular)
   Genes: HIB_07110

83. 2',3'-Cyclic AMP 3'-nucleotidohydrolase, EC 3.1.4.16
   H2O + 2',3'-cyclic AMP ⇌ H(+) + 3'-AMP  (intracellular)
   Genes: HIB_07110

84. ATP phosphohydrolase, EC 3.6.3.6
   H2O + ATP ⇌ H(+) + ADP + phosphate  (intracellular)
   Genes: HIB_05900 or MetaCyc_GHI0_59_MONOMER or MetaCyc_GHI0_890_MONOMER or MetaCyc_GHI0_823_MONOMER

85. ATP:dIDP phosphotransferase, EC 2.7.4.6
   dIDP + ATP ⇌ dITP + ADP  (intracellular)
   Genes: HIB_10090

86. ATP:adenylylsulfate 3'-phosphotransferase, EC 2.7.1.25
   H(+) + 3'-phosphoadenosine-5'-phosphosulfate + ADP ⇌ adenosine 5'-phosphosulfate + ATP  (intracellular)
   Genes: HIB_06840

87. ATP:adenosine 5'-phosphotransferase, EC 2.7.1.20, 2.7.1.74
   H(+) + AMP + ADP ⇌ adenosine + ATP  (intracellular)
   Genes: HIB_02580 or HIB_08310

88. Adenosine 5'-monophosphate phosphohydrolase, EC 3.1.3.1, 3.1.3.2, 3.1.3.31, 3.1.3.5, 3.1.3.6, 3.6.1.11, 3.6.1.5, 3.6.1.9
   adenosine + phosphate ⇌ AMP + H2O  (intracellular)
   Genes: HIB_02580 or HIB_08310

89. Adenosine:phosphate alpha-D-ribosyltransferase, EC 2.4.2.1, 2.4.2.28
   adenosine + phosphate ⇌ adenine + alpha-D-ribose 1-phosphate(2-)  (intracellular)
   Genes: HIB_06420 or MetaCyc_GHI0_668_MONOMER

90. Adenosine ribohydrolase, EC 3.2.2.1, 3.2.2.7, 3.2.2.8
   H2O + adenosine ⇌ adenine + beta-D-ribose  (intracellular)
   Genes: HIB_06420

91. guanosine:phosphate alpha-D-ribosyltransferase, EC 2.4.2.1, 2.4.2.15
   guanine + alpha-D-ribose 1-phosphate(2-) ⇌ guanosine + phosphate  (intracellular)
   Genes: HIB_06420

92. Carbamoyl-phosphate:oxamate carbamoyltransferase, EC 2.1.3.5
   oxalurate + phosphate ⇌ carbamoyl phosphate(2-) + oxamate  (intracellular)

93. (S)-Ureidoglycolate:NADP+ oxidoreductase, EC 1.1.1.154
   H(+) + oxalurate + NADPH ⇌ (-)-ureidoglycolate + NADP(+)  (intracellular)